Shewanella_baltica_A7_bc53_testmultiplegenomes (TheMEMOLab/SalmonMicrobialGenomeAtlas_SMGA): Arginine and proline metabolism
Organism: Shewanella baltica
27 reactions and 42 genes.
The model file names no subsystems; reactions are grouped by the subsystem or pathway that their identifiers have in BiGG, VMH, KEGG or MetaCyc, so a group may be only a fragment of its pathway.

reaction | equation | compartment | EC | gene rule | PMID
urea 1 carboxylate amidohydrolase | H2O + 3 H+ + Allophanate => 2 CO2 + 2 Ammonium | cytosol | 3.5.1.54 | Shewanella_baltica_A7_bc53__testmultiplegenomes.RAST.CDS.11 | -
L arginine carboxy lyase agmatine forming | H+ + L-Arginine => CO2 + Agmatine | cytosol | 4.1.1.19 | Shewanella_baltica_A7_bc53__testmultiplegenomes.RAST.CDS.2942 | -
Agmatine iminohydrolase | H2O + Agmatine => Ammonium + ncptrc | cytosol | 3.5.3.12 | Shewanella_baltica_A7_bc53__testmultiplegenomes.RAST.CDS.1315 | -
L ornithine carboxy lyase putrescine forming | H+ + Ornithine => CO2 + Putrescine | cytosol | 4.1.1.17 | Shewanella_baltica_A7_bc53__testmultiplegenomes.RAST.CDS.4531 or Shewanella_baltica_A7_bc53__testmultiplegenomes.RAST.CDS.4327 | -
glutamate putrescine ligase | ATP + L-Glutamate + Putrescine => H+ + ADP + Phosphate + Gamma-glutamyl-putrescine | cytosol | 6.3.1.11 | Shewanella_baltica_A7_bc53__testmultiplegenomes.RAST.CDS.3608 | -
succinyl CoA L arginine N2 succinyltransferase | Succinyl-CoA + L-Arginine => H+ + CoA + N2-Succinyl-L-arginine | cytosol | 2.3.1.109 | Shewanella_baltica_A7_bc53__testmultiplegenomes.RAST.CDS.652 | -
N2 succinyl L arginine iminohydrolase decarboxylating | 2 H2O + 2 H+ + N2-Succinyl-L-arginine => CO2 + 2 Ammonium + N2-Succinyl-L-ornithine | cytosol | 2.6.1.69, 3.5.3.23 | Shewanella_baltica_A7_bc53__testmultiplegenomes.RAST.CDS.2101 | -
N2 succinyl L ornithine 2 oxoglutarate 5 aminotransferase | 2-Oxoglutarate + N2-Succinyl-L-ornithine <=> L-Glutamate + N2-Succinyl-L-glutamate 5-semialdehyde | cytosol | 2.6.1.13, 2.6.1.81 | Shewanella_baltica_A7_bc53__testmultiplegenomes.RAST.CDS.651 | -
ATP L glutamate 5 phosphotransferase | ATP + L-Glutamate => ADP + L-Glutamate 5-phosphate | cytosol | 2.7.2.11 | Shewanella_baltica_A7_bc53__testmultiplegenomes.RAST.CDS.1034 or Shewanella_baltica_A7_bc53__testmultiplegenomes.RAST.CDS.4794 | -
L glutamate 5 semialdehyde NADP plus 5 oxidoreductase phosphorylating | H+ + NADPH + L-Glutamate 5-phosphate => Phosphate + NADP+ + L-Glutamate 5-semialdehyde | cytosol | 1.2.1.41 | Shewanella_baltica_A7_bc53__testmultiplegenomes.RAST.CDS.1035 or Shewanella_baltica_A7_bc53__testmultiplegenomes.RAST.CDS.4795 | -
L Glutamate 5 semialdehyde NAD plus oxidoreductase | H2O + NAD+ + L-Glutamate 5-semialdehyde => 2 H+ + NADH + L-Glutamate | cytosol | 1.2.1.88, 1.5.1.12 | Shewanella_baltica_A7_bc53__testmultiplegenomes.RAST.CDS.3934 | -
acetyl CoA L glutamate N acetyltransferase | L-Glutamate + Acetyl-CoA => H+ + CoA + N-Acetyl-L-glutamate | cytosol | 2.3.1.1 | Shewanella_baltica_A7_bc53__testmultiplegenomes.RAST.CDS.426 or (Shewanella_baltica_A7_bc53__testmultiplegenomes.RAST.CDS.890 or Shewanella_baltica_A7_bc53__testmultiplegenomes.RAST.CDS.884 or Shewanella_baltica_A7_bc53__testmultiplegenomes.RAST.CDS.3364 or Shewanella_baltica_A7_bc53__testmultiplegenomes.RAST.CDS.2088 or Shewanella_baltica_A7_bc53__testmultiplegenomes.RAST.CDS.188 or Shewanella_baltica_A7_bc53__testmultiplegenomes.RAST.CDS.3964 or Shewanella_baltica_A7_bc53__testmultiplegenomes.RAST.CDS.3063 or Shewanella_baltica_A7_bc53__testmultiplegenomes.RAST.CDS.3576 or Shewanella_baltica_A7_bc53__testmultiplegenomes.RAST.CDS.2895 or Shewanella_baltica_A7_bc53__testmultiplegenomes.RAST.CDS.3285 or Shewanella_baltica_A7_bc53__testmultiplegenomes.RAST.CDS.3468 or Shewanella_baltica_A7_bc53__testmultiplegenomes.RAST.CDS.263 or Shewanella_baltica_A7_bc53__testmultiplegenomes.RAST.CDS.2891 or Shewanella_baltica_A7_bc53__testmultiplegenomes.RAST.CDS.3847 or Shewanella_baltica_A7_bc53__testmultiplegenomes.RAST.CDS.818 or Shewanella_baltica_A7_bc53__testmultiplegenomes.RAST.CDS.1744) | -
ATP N acetyl L glutamate 5 phosphotransferase | ATP + N-Acetyl-L-glutamate <=> ADP + N-Acetyl-L-glutamyl 5-phosphate | cytosol | 2.7.2.8 | Shewanella_baltica_A7_bc53__testmultiplegenomes.RAST.CDS.4569 | -
N acetyl L glutamate 5 semialdehyde NADP plus 5 oxidoreductase phosphrylating | H+ + NADPH + N-Acetyl-L-glutamyl 5-phosphate => Phosphate + NADP+ + N-Acetyl-L-glutamate 5-semialdehyde | cytosol | 1.2.1.38 | Shewanella_baltica_A7_bc53__testmultiplegenomes.RAST.CDS.4570 | -
N succinyl L glutamate amidohydrolase | H2O + N2-Succinyl-L-glutamate <=> L-Glutamate + Succinate | cytosol | 3.5.1.96 | Shewanella_baltica_A7_bc53__testmultiplegenomes.RAST.CDS.2604 | -
4 Glutamylaminobutanoate amidohydrolase | H2O + Gamma-glutamyl-gamma aminobutyric acid <=> L-Glutamate + 4-Aminobutanoate | cytosol | 3.5.1.94 | Shewanella_baltica_A7_bc53__testmultiplegenomes.RAST.CDS.3609 | -
R03314 | L-Glutamate 5-semialdehyde => H2O + H+ + 1-Pyrroline-5-carboxylate | cytosol | - | unknown gene | -
L Proline NAD plus 5 oxidoreductase | NAD+ + L-Proline <=> 2 H+ + NADH + 1-Pyrroline-5-carboxylate | cytosol | 1.5.1.2 | Shewanella_baltica_A7_bc53__testmultiplegenomes.RAST.CDS.3388 | -
L Proline NADP plus 5 oxidoreductase | NADP+ + L-Proline <=> 2 H+ + NADPH + 1-Pyrroline-5-carboxylate | cytosol | 1.5.1.2 | Shewanella_baltica_A7_bc53__testmultiplegenomes.RAST.CDS.3388 | -
Proline dehydrogenase | FAD + L-Proline <=> FADH2 + 1-Pyrroline-5-carboxylate | cytosol | 1.5.99.8 | Shewanella_baltica_A7_bc53__testmultiplegenomes.RAST.CDS.3934 | -
N succinyl L glutamate 5 semialdehyde NAD plus oxidoreductase | H2O + NAD+ + N2-Succinyl-L-glutamate 5-semialdehyde => 2 H+ + NADH + N2-Succinyl-L-glutamate | cytosol | 1.2.1.-, 1.2.1.71 | Shewanella_baltica_A7_bc53__testmultiplegenomes.RAST.CDS.653 | -
Carbamoyl phosphate L ornithine carbamoyltransferase | Carbamoyl phosphate + Ornithine => H+ + Phosphate + L-Citrulline | cytosol | 2.1.3.3 | Shewanella_baltica_A7_bc53__testmultiplegenomes.RAST.CDS.4568 | -
4 Aminobutyraldehyde NAD plus oxidoreductase | H2O + NADP+ + 4-Aminobutanal => 2 H+ + NADPH + 4-Aminobutanoate | cytosol | 1.2.1.3 | Shewanella_baltica_A7_bc53__testmultiplegenomes.RAST.CDS.276 or Shewanella_baltica_A7_bc53__testmultiplegenomes.RAST.CDS.3783 | -
4 aminobutanal NAD plus 1 oxidoreductase | H2O + NAD+ + 4-Aminobutanal => 2 H+ + NADH + 4-Aminobutanoate | cytosol | 1.2.1.-, 1.2.1.19, 1.2.1.3 | Shewanella_baltica_A7_bc53__testmultiplegenomes.RAST.CDS.3783 or Shewanella_baltica_A7_bc53__testmultiplegenomes.RAST.CDS.276 | -
Creatinine iminohydrolase | H2O + H+ + Creatinine <=> Ammonium + methhydntn | cytosol | 3.5.4.1, 3.5.4.21 | Shewanella_baltica_A7_bc53__testmultiplegenomes.RAST.CDS.3438 | -
R07417 | H2O + NAD+ + Gamma-glutamyl-gamma-butyraldehyde => 2 H+ + NADH + Gamma-glutamyl-gamma aminobutyric acid | cytosol | 1.2.1.- | Shewanella_baltica_A7_bc53__testmultiplegenomes.RAST.CDS.3622 | -
R07418 | H2O + NADP+ + Gamma-glutamyl-gamma-butyraldehyde => 2 H+ + NADPH + Gamma-glutamyl-gamma aminobutyric acid | cytosol | 1.2.1.- | Shewanella_baltica_A7_bc53__testmultiplegenomes.RAST.CDS.3622 | -

Genes: Shewanella_baltica_A7_bc53__testmultiplegenomes.RAST.CDS.11, Shewanella_baltica_A7_bc53__testmultiplegenomes.RAST.CDS.1034, Shewanella_baltica_A7_bc53__testmultiplegenomes.RAST.CDS.4794, Shewanella_baltica_A7_bc53__testmultiplegenomes.RAST.CDS.3934, Shewanella_baltica_A7_bc53__testmultiplegenomes.RAST.CDS.426, Shewanella_baltica_A7_bc53__testmultiplegenomes.RAST.CDS.890, Shewanella_baltica_A7_bc53__testmultiplegenomes.RAST.CDS.884, Shewanella_baltica_A7_bc53__testmultiplegenomes.RAST.CDS.3364, Shewanella_baltica_A7_bc53__testmultiplegenomes.RAST.CDS.2088, Shewanella_baltica_A7_bc53__testmultiplegenomes.RAST.CDS.188, Shewanella_baltica_A7_bc53__testmultiplegenomes.RAST.CDS.3964, Shewanella_baltica_A7_bc53__testmultiplegenomes.RAST.CDS.3063, Shewanella_baltica_A7_bc53__testmultiplegenomes.RAST.CDS.3576, Shewanella_baltica_A7_bc53__testmultiplegenomes.RAST.CDS.2895, Shewanella_baltica_A7_bc53__testmultiplegenomes.RAST.CDS.3285, Shewanella_baltica_A7_bc53__testmultiplegenomes.RAST.CDS.3468, Shewanella_baltica_A7_bc53__testmultiplegenomes.RAST.CDS.263, Shewanella_baltica_A7_bc53__testmultiplegenomes.RAST.CDS.2891, Shewanella_baltica_A7_bc53__testmultiplegenomes.RAST.CDS.3847, Shewanella_baltica_A7_bc53__testmultiplegenomes.RAST.CDS.818, Shewanella_baltica_A7_bc53__testmultiplegenomes.RAST.CDS.1744, Shewanella_baltica_A7_bc53__testmultiplegenomes.RAST.CDS.2604, Shewanella_baltica_A7_bc53__testmultiplegenomes.RAST.CDS.2942, Shewanella_baltica_A7_bc53__testmultiplegenomes.RAST.CDS.4531, Shewanella_baltica_A7_bc53__testmultiplegenomes.RAST.CDS.4327, Shewanella_baltica_A7_bc53__testmultiplegenomes.RAST.CDS.652, Shewanella_baltica_A7_bc53__testmultiplegenomes.RAST.CDS.3388, Shewanella_baltica_A7_bc53__testmultiplegenomes.RAST.CDS.4568, Shewanella_baltica_A7_bc53__testmultiplegenomes.RAST.CDS.1315, Shewanella_baltica_A7_bc53__testmultiplegenomes.RAST.CDS.276, Shewanella_baltica_A7_bc53__testmultiplegenomes.RAST.CDS.3783, Shewanella_baltica_A7_bc53__testmultiplegenomes.RAST.CDS.4569, Shewanella_baltica_A7_bc53__testmultiplegenomes.RAST.CDS.3438, Shewanella_baltica_A7_bc53__testmultiplegenomes.RAST.CDS.1035, Shewanella_baltica_A7_bc53__testmultiplegenomes.RAST.CDS.4795, Shewanella_baltica_A7_bc53__testmultiplegenomes.RAST.CDS.4570, Shewanella_baltica_A7_bc53__testmultiplegenomes.RAST.CDS.2101, Shewanella_baltica_A7_bc53__testmultiplegenomes.RAST.CDS.651, Shewanella_baltica_A7_bc53__testmultiplegenomes.RAST.CDS.653, Shewanella_baltica_A7_bc53__testmultiplegenomes.RAST.CDS.3608, Shewanella_baltica_A7_bc53__testmultiplegenomes.RAST.CDS.3622, Shewanella_baltica_A7_bc53__testmultiplegenomes.RAST.CDS.3609